Reactions with no subsystem in Staphylococcus aureus M0329
Subsystem of AGORA2 Staphylococcus aureus M0329, a genome-scale metabolic model of Staphylococcus aureus M0329, version 2.01. It holds 13 reactions and 19 genes.

- ADP [cytosol] + 4 H+ [extracellular space] + phosphate [cytosol] → ATP [cytosol] + H2O [cytosol] + 3 H+ [cytosol]. ATP synthase (four protons for one ATP) (EC 3.6.3.14), encoded by unknown gene and SYI_RS14815 and unknown genes and SYI_RS14810 and SYI_RS14825 and SYI_RS14830 and SYI_RS14820. MetaNetX MNXR81785.
- 2 H+ [cytosol] + 0.5 O2 [cytosol] + Ubiquinol-8 [cytosol] → H2O [cytosol] + 2 H+ [extracellular space] + Ubiquinone-8 [cytosol]. cytochrome oxidase bd (ubiquinol-8: 2 protons) (EC 1.10.3.14), encoded by 1157022.3.1017_17.peg or 1157022.3.1018.peg. MetaNetX MNXR55178.
- Hydrogen [cytosol] + 2 H+ [cytosol] + Ubiquinone-8 [cytosol] → 2 H+ [extracellular space] + Ubiquinol-8 [cytosol]. hydrogenase (ubiquinone-8: 2 protons) (EC 1.12.99.6), encoded by unknown genes and SYI_RS09555 and unknown genes. MetaNetX MNXR69266.
- H+ + NADH + Ubiquinone-8 → NAD+ + Ubiquinol-8 in the cytosol. NADH dehydrogenase (ubiquinone-8 ) (EC 1.6.5.3), encoded by (SYI_RS08525 or SYI_RS08510) or SYI_RS06395. MetaNetX MNXR83430.
- 2 H+ [cytosol] + Nitrate [cytosol] + Ubiquinol-8 [cytosol] → H2O [cytosol] + 2 H+ [extracellular space] + Nitrite [cytosol] + Ubiquinone-8 [cytosol]. Nitrate reductase (Ubiquinol-8) (EC 1.7.99.4), encoded by 1157022.3.2351_3.peg or 1157022.3.2352_4.peg or 1157022.3.2353_2.peg or 1157022.3.2354_1.peg. MetaNetX MNXR55771.
- 4 H+ [cytosol] + Menaquinol 8 [cytosol] + 0.5 O2 [cytosol] → H2O [cytosol] + 4 H+ [extracellular space] + Menaquinone 8 [cytosol]. Cytochrome oxidase, proton pump (Menaquinol) (EC 1.10.3.12), encoded by 1157022.3.989_10.peg or 1157022.3.990_9.peg or 1157022.3.991_11.peg or 1157022.3.992_12.peg.
- H+ + Menaquinone 8 + NADH → Menaquinol 8 + NAD+ in the cytosol. NADH dehydrogenase (menaquinone-8 & 0 protons) (EC 1.6.5.3), encoded by (SYI_RS08525 or SYI_RS08510) or SYI_RS06395. MetaNetX MNXR83428.
- 2 H+ [cytosol] + Menaquinol 8 [cytosol] + 0.5 O2 [cytosol] → H2O [cytosol] + 2 H+ [extracellular space] + Menaquinone 8 [cytosol]. cytochrome oxidase bd (menaquinol-8: 2 protons) (EC 1.10.3.12), encoded by 1157022.3.1017_17.peg or 1157022.3.1018.peg. MetaNetX MNXR68616.
- 0.0079397 10-Formyltetrahydrofolate + 0.0079397 2-Demethylmenaquinone 8 + 0.0079397 5-Methyltetrahydrofolate + 0.0079397 acyl carrier protein + 0.0018061 Peptidoglycan polymer (n subunits) + 0.0079397 Adenosylcobalamin + 0.0018061 Anteisoheptadecanoyllipoteichoic acid (n=24), linked, unsubstituted + 0.0018061 Anteisoheptadecanoyllipoteichoic acid (n=24), linked, N-acetyl-D-glucosamine + 0.0018061 Anteisoheptadecanoyllipoteichoic acid (n=24), linked, D-alanine substituted + 0.0018061 Anteisoheptadecanoyllipoteichoic acid (n=24), linked, glucose substituted + 0.26756 L-alanine + 0.0079397 S-Adenosyl-L-methionine + 0.1934 L-arginine + 0.14833 L-asparagine + 0.14833 L-aspartate + 41.2914 ATP + 0.0079397 calcium(2+) + 0.0079397 Chloride + 0.0085871 cardiolipin (tetraoctadecanoyl, n-C18:0) + 0.0085871 cardiolipin (14-methyl-hexadecanoyl, anteiso-C17) + 0.0085871 cardiolipin (15-methyl-hexadecanoyl, iso-C17) + 0.0079397 CoA + 0.0079397 Co2+ + 0.026124 CTP + 0.0079397 Cu2+ + 0.056954 L-cysteine + 0.018008 dATP + 0.0088698 dCTP + 0.0088698 dGTP + DNA replication + 0.018008 dTTP + 0.0079397 FAD + 0.0079397 Fe2+ + 0.0079397 Fe3+ + 0.261 L-glutamine + 0.261 L-glutamate + 0.40933 Glycine + 0.0018061 glycerol teichoic acid (n=45), linked, unsubstituted + 0.0018061 glycerol teichoic acid (n=45), linked, D-ala substituted + 0.0018061 glycerol teichoic acid (n=45), linked, glucose substituted + 0.0079397 Reduced glutathione + 0.042403 GTP + 41.257 H+ + 0.081948 L-histidine + 0.0018061 Isoheptadecanoyllipoteichoic acid (n=24), linked, unsubstituted + 0.0018061 Isoheptadecanoyllipoteichoic acid (n=24), linked, N-acetyl-D-glucosamine + 0.0018061 Isoheptadecanoyllipoteichoic acid (n=24), linked, D-alanine substituted + 0.0018061 Isoheptadecanoyllipoteichoic acid (n=24), linked, glucose substituted + 0.27043 L-isoleucine + 0.0079397 potassium + 0.34746 L-leucine + 0.3237 L-lysine + 0.1135 L-methionine + 0.0079397 magnesium + 0.0079397 Mn2+ + 0.0079397 Menaquinone 8 + 0.0079397 NAD+ + 0.0079397 NADP+ + 0.0085871 phosphatidylethanolamine (dioctadecanoyl, n-C18:0) + 0.0085871 Phosphatidylethanolamine (14-methyl-hexadecanoyl, anteiso-C17) + 0.0085871 Phosphatidylethanolamine (15-methyl-hexadecanoyl, iso-C17) + 0.0085871 Phosphatidylglycerol (dioctadecanoyl, n-C18:0) + 0.0085871 Phosphatidylglycerol (14-methyl-hexadecanoyl, anteiso-C17) + 0.0085871 Phosphatidylglycerol (15-methyl-hexadecanoyl, iso-C17) + 0.17619 L-phenylalanine + 0.0079397 Protoheme + 0.16103 L-proline + Protein biosynthesis + 0.0079397 Putrescine + 0.0079397 Pyridoxal 5-phosphate + 0.0079397 Ubiquinone-8 + 0.0079397 Riboflavin + RNA transcription + 0.21675 L-serine + 0.0079397 Siroheme + 0.0079397 sulfate + 0.0079397 Spermidine + 0.0018061 Stearoyllipoteichoic acid (n=24), linked, unsubstituted + 0.0018061 Stearoyllipoteichoic acid (n=24), linked, N-acetyl-D-glucosamine + 0.0018061 Stearoyllipoteichoic acid (n=24), linked, D-alanine substituted + 0.0018061 Stearoyllipoteichoic acid (n=24), linked, glucose substituted + 0.0018061 minor teichoic acid (acetylgalactosamine glucose phosphate, n=30) + 0.001806 teichuronic acid (GlcA + GalNac, 45 repeating unit) + 0.0079397 5,6,7,8-Tetrahydrofolate + 0.0079397 Thiamine diphosphate + 0.18684 L-threonine + 0.054496 L-tryptophan + 0.11104 L-tyrosine + 0.0018061 Undecaprenyl diphosphate + 0.001806 UDP-D-glucuronate + 0.028225 UTP + 0.30772 L-valine + 0.0079397 Zinc → 0.0072242 Peptidoglycan polymer (n-1 subunits) + 41.257 ADP + 0.0079397 apoprotein + Produced biomass + 0.0079397 Cobinamide + 0.0079397 5,6-Dimethylbenzimidazole + 45.354 H2O + 41.2491 phosphate + 0.1849 Diphosphate in the cytosol. bio1, no gene assigned.
- 2 H+ [cytosol] + Menaquinol 8 [cytosol] + Nitrate [cytosol] → H2O [cytosol] + 2 H+ [extracellular space] + Menaquinone 8 [cytosol] + Nitrite [cytosol]. Nitrate reductase (Menaquinol-8) (EC 1.7.99.4), encoded by 1157022.3.2351_3.peg or 1157022.3.2352_4.peg or 1157022.3.2353_2.peg or 1157022.3.2354_1.peg. MetaNetX MNXR69545.
- H+ + Menaquinol 8 + Trimethylamine N-oxide → H2O + Menaquinone 8 + trimethylamine in the cytosol. Trimethylamine N-oxide reductase (menaquinol 8) (EC 1.6.6.9), no gene assigned. MetaNetX MNXR26708.
- 2-Demethylmenaquinone 8 + H+ + NADH → 2-Demethylmenaquinol 8 + NAD+ in the cytosol. NADH dehydrogenase (demethylmenaquinone-8 & 0 protons) (EC 1.6.5.3), encoded by (SYI_RS08525 or SYI_RS08510) or SYI_RS06395. MetaNetX MNXR26765.
- 2-Demethylmenaquinol 8 + H+ + Trimethylamine N-oxide → 2-Demethylmenaquinone 8 + H2O + trimethylamine in the cytosol. Trimethylamine N-oxide reductase (demethylmenaquinol 8) (EC 1.6.6.9), no gene assigned. MetaNetX MNXR26771.